A KEGG organism pathway
Organism: Lactococcus lactis subsp. lactis KLDS 4.0325 (Prokaryotes > Bacteria > Bacilli > Lactococcus)
The steps and any description are KEGG's general ones. This genome's genes are matched to them by orthology.

Reactions:
* Phosphatidate => CDP-diacylglycerol. CTP + Phosphatidate <=> Diphosphate + CDP-diacylglycerol (R01799, EC 2.7.7.41). Catalysed by phosphatidate cytidylyltransferase: P620_12540.
* 1,2-Diacyl-sn-glycerol => Phosphatidate. ATP + 1,2-Diacyl-sn-glycerol <=> ADP + Phosphatidate (R02240, EC 2.7.1.107). Catalysed by diacylglycerol kinase (ATP): P620_02630.
* sn-Glycero-3-phosphocholine => sn-Glycerol 3-phosphate + Choline. sn-Glycero-3-phosphocholine + H2O <=> Choline + sn-Glycerol 3-phosphate (R01030, EC 3.1.4.46). Catalysed by glycerophosphoryl diester phosphodiesterase: P620_00250, P620_11640.
* sn-Glycerol 3-phosphate <=> Glycerone phosphate. sn-Glycerol 3-phosphate + NAD+ <=> Glycerone phosphate + NADH + H+ (R00842, EC 1.1.1.94). Catalysed by glycerol-3-phosphate dehydrogenase (NAD(P)+): P620_07660.
* 1-Acyl-sn-glycerol 3-phosphate => Phosphatidate. Phosphatidate + CoA <=> 1-Acyl-sn-glycerol 3-phosphate + Acyl-CoA (R02241, EC 2.3.1.51). Catalysed by 1-acyl-sn-glycerol-3-phosphate acyltransferase: P620_00670.
* sn-Glycerol 3-phosphate <=> Glycerone phosphate. sn-Glycerol 3-phosphate + NADP+ <=> Glycerone phosphate + NADPH + H+ (R00844, EC 1.1.1.94). Catalysed by glycerol-3-phosphate dehydrogenase (NAD(P)+): P620_07660.
* sn-Glycerol 3-phosphate <=> Glycerone phosphate. sn-Glycerol 3-phosphate + Oxygen <=> Glycerone phosphate + Hydrogen peroxide (R00846, EC 1.1.3.21). Catalysed by alpha-glycerophosphate oxidase: glpO (P620_07070).
* sn-Glycerol 3-phosphate => CDP-glycerol. CTP + sn-Glycerol 3-phosphate <=> Diphosphate + CDP-glycerol (R00856, EC 2.7.7.39). Catalysed by glycerol-3-phosphate cytidylyltransferase: tagD (P620_05005).
* sn-Glycerol 3-phosphate => 1-Acyl-sn-glycerol 3-phosphate. Acyl phosphate + sn-Glycerol 3-phosphate <=> 1-Acyl-sn-glycerol 3-phosphate + Orthophosphate (R12241, EC 2.3.1.275). Catalysed by acyl phosphate:glycerol-3-phosphate acyltransferase: P620_05615.
* sn-Glycero-3-phosphoethanolamine => Ethanolamine + sn-Glycerol 3-phosphate. sn-Glycero-3-phosphoethanolamine + H2O <=> Ethanolamine + sn-Glycerol 3-phosphate (R01470, EC 3.1.4.46). Catalysed by glycerophosphoryl diester phosphodiesterase: P620_00250, P620_11640.
* CDP-diacylglycerol => Phosphatidylglycerophosphate. CDP-diacylglycerol + sn-Glycerol 3-phosphate <=> CMP + Phosphatidylglycerophosphate (R01801, EC 2.7.8.5). Catalysed by CDP-diacylglycerol---glycerol-3-phosphate 3-phosphatidyltransferase: pgsA (P620_11390).
* Phosphatidylglycerol => Cardiolipin. 2 Phosphatidylglycerol <=> Cardiolipin + Glycerol (R07390, EC 2.7.8.-). Catalysed by cardiolipin synthase A/B: cls (P620_06725), cls (P620_05525).

Other genes on the map:
* P620_08540: alpha/beta hydrolase [K01048; EC 3.1.1.5]

This pathway is Glycerophospholipid metabolism - Lactococcus lactis subsp. lactis KLDS 4.0325.
KEGG pathway lld00564
Class: Metabolism > Lipid metabolism
